SRR9220135.asm1 (Gibbons-Lab/2021_microbiome_course_data): Transport, Inner Membrane (part 2 of 3)
Organism: an organism or community that the file does not name
404 reactions and 332 genes.
The model file names no subsystems; reactions are grouped by the subsystem or pathway that their identifiers have in BiGG, VMH, KEGG or MetaCyc, so a group may be only a fragment of its pathway.

149. D-Glucosamine 6-phosphate transport via phosphate antiport (periplasm)
   D-Glucosamine 6-phosphate [periplasm] + 2 Phosphate [cytosol] => D-Glucosamine 6-phosphate [cytosol] + 2 Phosphate [periplasm]
   Genes: k141_161_21
   MetaNetX MNXR100032

150. D-gluconate transport via proton symport, reversible (periplasm)
   D-Gluconate [periplasm] + H+ [periplasm] => D-Gluconate [cytosol] + H+ [cytosol]
   Genes: k141_16_11 or k141_220_73 or k141_220_96
   Rhea 28831, 28832; MetaNetX MNXR100209

151. D-glucarate transport via proton symport, reversible (periplasm)
   D-Glucarate [periplasm] + H+ [periplasm] => D-Glucarate [cytosol] + H+ [cytosol]
   Genes: k141_106_61 or k141_300_87 or k141_38_8 or k141_91_29
   MetaNetX MNXR100221

152. D-glucuronate transport via proton symport, reversible (periplasm)
   D-Glucuronate [periplasm] + H+ [periplasm] => D-Glucuronate [cytosol] + H+ [cytosol]
   Genes: k141_239_5 or k141_7_11 or (k141_17_29 and k141_17_31)
   Rhea 28955, 28956; MetaNetX MNXR100234

153. D-glucose transport via ABC system (periplasm), EC 3.6.3.17
   ATP [cytosol] + D-Glucose [periplasm] + H2O [cytosol] => ADP [cytosol] + D-Glucose [cytosol] + H+ [cytosol] + Phosphate [cytosol]
   Genes: (k141_220_108 and k141_220_109) or (k141_216_15 and k141_216_16 and k141_216_17)
   MetaNetX MNXR100236

154. D-glucose transport in via proton symport (periplasm)
   D-Glucose [periplasm] + H+ [periplasm] => D-Glucose [cytosol] + H+ [cytosol]
   Genes: k141_17_16 or k141_281_40
   MetaNetX MNXR100238

155. L-glutamine transport via ABC system (periplasm), EC 3.6.3.21
   ATP [cytosol] + L-Glutamine [periplasm] + H2O [cytosol] => ADP [cytosol] + L-Glutamine [cytosol] + H+ [cytosol] + Phosphate [cytosol]
   Genes: (k141_115_219 and k141_46_1) or (k141_164_71 and k141_164_72 and k141_164_73)
   Rhea 29895, 29896; MetaNetX MNXR100258

156. L-glutamate transport via ABC system (periplasm), EC 3.6.3.21
   ATP [cytosol] + L-Glutamate [periplasm] + H2O [cytosol] => ADP [cytosol] + L-Glutamate [cytosol] + H+ [cytosol] + Phosphate [cytosol]
   Genes: (k141_278_16 and k141_278_17 and k141_278_18 and k141_278_19) or (k141_46_1 and k141_46_2 and k141_46_3 and k141_46_4)
   Rhea 29035, 29036; MetaNetX MNXR100299

157. 4-aminobutyrate/glutamate antiport (periplasm)
   4-Aminobutanoate [cytosol] + L-Glutamate [periplasm] <=> 4-Aminobutanoate [periplasm] + L-Glutamate [cytosol]
   Genes: k141_32_2
   Rhea 28919, 28920; MetaNetX MNXR100276

158. 4-aminobutyrate transport in via proton symport (periplasm)
   4-Aminobutanoate [periplasm] + H+ [periplasm] => 4-Aminobutanoate [cytosol] + H+ [cytosol]
   Genes: k141_72_6
   Rhea 28915, 28916; MetaNetX MNXR94994

159. L-glutamate transport via proton symport, reversible (periplasm)
   L-Glutamate [periplasm] + H+ [periplasm] => L-Glutamate [cytosol] + H+ [cytosol]
   Genes: k141_17_31 or k141_47_127
   MetaNetX MNXR100300

160. Na+/glutamate symport (periplasm)
   L-Glutamate [periplasm] + Sodium [periplasm] => L-Glutamate [cytosol] + Sodium [cytosol]
   Genes: k141_17_31 or k141_302_12
   Rhea 29031, 29032; MetaNetX MNXR100285

161. Glyceraldehyde facilitated diffusion (periplasm)
   D-Glyceraldehyde [periplasm] <=> D-Glyceraldehyde [cytosol]
   Genes: k141_7_29
   MetaNetX MNXR100311

162. Glycine betaine transport via ABC system (periplasm)
   ATP [cytosol] + Glycine betaine [periplasm] + H2O [cytosol] => ADP [cytosol] + Glycine betaine [cytosol] + H+ [cytosol] + Phosphate [cytosol]
   Genes: (k141_67_13 and k141_67_14) or (k141_72_22 and k141_72_23) or (k141_67_13 and k141_67_14 and k141_67_15) or (k141_72_22 and k141_72_23 and k141_72_24) or (k141_67_13 and k141_67_14 and k141_67_15 and k141_67_16)
   Rhea 32783, 32784; MetaNetX MNXR100314

163. Glycine betaine transport via proton symport (periplasm)
   Glycine betaine [periplasm] + H+ [periplasm] => Glycine betaine [cytosol] + H+ [cytosol]
   Genes: k141_115_108 or k141_47_90
   MetaNetX MNXR100315

164. Betaine transport  sodium symport
   Glycine betaine [periplasm] + Sodium [periplasm] => Glycine betaine [cytosol] + Sodium [cytosol]
   Genes: k141_254_2

165. Sn-Glycerol 2-phosphate transport via ABC system (periplasm)
   ATP [cytosol] + Glycerol 2-phosphate [periplasm] + H2O [cytosol] => ADP [cytosol] + Glycerol 2-phosphate [cytosol] + H+ [cytosol] + Phosphate [cytosol]
   Genes: k141_220_108 and k141_220_109 and k141_220_110 and k141_220_111
   Rhea 34759, 34760; MetaNetX MNXR100318

166. Sn-Glycerol 3-phosphate transport via ABC system (periplasm), EC 3.6.3.20
   ATP [cytosol] + Glycerol 3-phosphate [periplasm] + H2O [cytosol] => ADP [cytosol] + Glycerol 3-phosphate [cytosol] + H+ [cytosol] + Phosphate [cytosol]
   Genes: k141_220_108 and k141_220_109 and k141_220_110 and k141_220_111
   Rhea 21668, 21669; MetaNetX MNXR100320

167. Glycerol-3-phosphate : phosphate antiporter (periplasm)
   Glycerol 3-phosphate [periplasm] + Phosphate [cytosol] => Glycerol 3-phosphate [cytosol] + Phosphate [periplasm]
   Genes: k141_106_54
   Rhea 29015, 29016; MetaNetX MNXR100321

168. D-glycerate transport via proton symport, reversible (periplasm)
   (R)-Glycerate [periplasm] + H+ [periplasm] => (R)-Glycerate [cytosol] + H+ [cytosol]
   Genes: k141_300_87 or k141_91_29
   MetaNetX MNXR100322

169. Glycolate transport via proton symport, reversible (periplasm)
   Glycolate [periplasm] + H+ [periplasm] => Glycolate [cytosol] + H+ [cytosol]
   Genes: k141_302_60 or k141_33_8
   Rhea 29411, 29412; MetaNetX MNXR100334

170. Glycolate transport via sodium symport (periplasm)
   Glycolate [periplasm] + Sodium [periplasm] => Glycolate [cytosol] + Sodium [cytosol]
   Genes: k141_47_137
   MetaNetX MNXR100335

171. Glycerol transport via channel (periplasm)
   Glycerol [cytosol] <=> Glycerol [periplasm]
   Genes: k141_7_29 (can also be spontaneous)
   Rhea 29675, 29676; MetaNetX MNXR100343

172. Guanine transport in via proton symport (periplasm)
   Guanine [periplasm] + H+ [periplasm] => Guanine [cytosol] + H+ [cytosol]
   Genes: k141_161_19 or k141_29_33 or k141_302_11
   MetaNetX MNXR100466

173. Guanine transport via diffusion (periplasm)
   Guanine [periplasm] <=> Guanine [cytosol]
   Genes: k141_302_11 or k141_93_1
   MetaNetX MNXR100465

174. H2O transport via diffusion (periplasm)
   H2O [periplasm] <=> H2O [cytosol]
   Genes: k141_53_1 (can also be spontaneous)
   Rhea 29667, 29668; MetaNetX MNXR98641

175. H2s transport (periplasm)
   Hydrogen sulfide [cytosol] => Hydrogen sulfide [periplasm]
   Genes: none (spontaneous)
   MetaNetX MNXR100494

176. Hydrogen transport diffusion (periplasm)
   Hydrogen [periplasm] <=> Hydrogen [cytosol]
   Genes: (k141_106_96 and k141_245_154) (can also be spontaneous)
   MetaNetX MNXR100495

177. S 3 Hydroxyacetylthio acid transport diffusion C40   periplasm
   3 Hydroxy 4 acetylthiobutanoic acid [periplasm] <=> 3 Hydroxy 4 acetylthiobutanoic acid [cytosol]

178. 3-hydroxycinnamic acid transport via proton symport, reversible (periplasm)
   3-hydroxycinnamic acid [periplasm] + H+ [periplasm] => 3-hydroxycinnamic acid [cytosol] + H+ [cytosol]
   Genes: k141_253_12
   MetaNetX MNXR100570

179. Hexanoate transport via proton symport, reversible (periplasm)
   H+ [periplasm] + Hexanoate (n-C6:0) [periplasm] => H+ [cytosol] + Hexanoate (n-C6:0) [cytosol]
   Genes: k141_106_33
   MetaNetX MNXR100622

180. L-histidine transport via ABC system (periplasm), EC 3.6.3.21
   ATP [cytosol] + H2O [cytosol] + L-Histidine [periplasm] => ADP [cytosol] + H+ [cytosol] + L-Histidine [cytosol] + Phosphate [cytosol]
   Genes: (k141_220_113 and k141_220_114 and k141_220_115) or (k141_46_1 and k141_46_2 and k141_46_3 and k141_46_4) or (k141_73_16 and k141_73_17 and k141_73_18 and k141_73_19)
   Rhea 29891, 29892; MetaNetX MNXR100644

181. L-histidine reversible transport via proton symport (periplasm)
   H+ [periplasm] + L-Histidine [periplasm] => H+ [cytosol] + L-Histidine [cytosol]
   Genes: k141_220_132 or k141_308_2
   Rhea 37047, 37048; MetaNetX MNXR100645

182. L-homoserineserine efflux via proton symport
   H+ [periplasm] + L-Homoserine [cytosol] => H+ [cytosol] + L-Homoserine [periplasm]
   Genes: k141_164_69 or k141_99_56
   Rhea 29003, 29004; MetaNetX MNXR100676

183. 3-(3-hydroxyphenyl)propionate transport via proton symport, reversible (periplasm)
   3-(3-hydroxy-phenyl)propionate [periplasm] + H+ [periplasm] => 3-(3-hydroxy-phenyl)propionate [cytosol] + H+ [cytosol]
   Genes: k141_253_12
   Rhea 28907, 28908; MetaNetX MNXR100696

184. Hypoxanthine transport in via proton symport (periplasm)
   H+ [periplasm] + Hypoxanthine [periplasm] => H+ [cytosol] + Hypoxanthine [cytosol]
   Genes: k141_161_19 or k141_29_33
   MetaNetX MNXR100748

185. Hypoxanthine transport (periplasm)
   Hypoxanthine [periplasm] <=> Hypoxanthine [cytosol]
   Genes: k141_93_1
   MetaNetX MNXR100749

186. Citrate transport via sodium symport  periplasm
   Isocitrate [periplasm] + Sodium [periplasm] => Isocitrate [cytosol] + Sodium [cytosol]
   Genes: k141_99_73

187. Isocitrate transport in via proton symport
   H+ [periplasm] + Isocitrate [periplasm] => H+ [cytosol] + Isocitrate [cytosol]
   Genes: k141_20_11
   MetaNetX MNXR100787

188. Isocitrate transport periplasm
   Isocitrate [periplasm] => Isocitrate [cytosol]
   Genes: k141_99_73
   MetaNetX MNXR100788

189. L-idonate transport via proton symport, reversible (periplasm), EC 3.6.3
   H+ [periplasm] + L-Idonate [periplasm] => H+ [cytosol] + L-Idonate [cytosol]
   Genes: k141_220_73
   Rhea 29571, 29572; MetaNetX MNXR100803

190. Indole transport via proton symport, irreversible (periplasm)
   H+ [periplasm] + Indole [periplasm] => H+ [cytosol] + Indole [cytosol]
   Genes: k141_270_17 or (k141_154_19 and k141_270_17) or (k141_162_2 and k141_270_18) or (k141_162_2 and k141_48_41) or (k141_162_1 and k141_162_2 and k141_48_41)
   Rhea 29227, 29228; MetaNetX MNXR100835

191. Indole transport via proton symport, reversible (periplasm)
   H+ [periplasm] + Indole [periplasm] => H+ [cytosol] + Indole [cytosol]
   Genes: k141_69_60
   Rhea 29227, 29228; MetaNetX MNXR100835

192. Na+/myo-inositol symporter (periplasm)
   Myo-Inositol [periplasm] + Sodium [periplasm] => Myo-Inositol [cytosol] + Sodium [cytosol]
   Genes: k141_161_37
   MetaNetX MNXR100840

193. Isethionate transport via ABC system (periplasm)
   ATP [cytosol] + H2O [cytosol] + Isethionic acid [periplasm] => ADP [cytosol] + H+ [cytosol] + Isethionic acid [cytosol] + Phosphate [cytosol]
   Genes: k141_24_28 or k141_253_21 or (k141_24_25 and k141_24_28) or (k141_24_26 and k141_253_21) or (k141_24_25 and k141_24_26 and k141_24_28) or (k141_253_20 and k141_253_21 and k141_253_22)
   MetaNetX MNXR100880

194. L-alanyl-D-glutamate transport in via proton symport (periplasm)
   L-alanine-D-glutamate [periplasm] + H+ [periplasm] => L-alanine-D-glutamate [cytosol] + H+ [cytosol]
   Genes: k141_220_161 or k141_255_62 or k141_278_54 or k141_47_70
   Rhea 35123, 35124; MetaNetX MNXR101004

195. L-alanyl-L-glutamate transport in via proton symport (periplasm)
   L-alanine-L-glutamate [periplasm] + H+ [periplasm] => L-alanine-L-glutamate [cytosol] + H+ [cytosol]
   Genes: k141_220_161 or k141_255_62 or k141_278_54 or k141_47_70
   Rhea 35131, 35132; MetaNetX MNXR101006

196. Lipoate transport via proton symport (periplasm)
   H+ [periplasm] + Lipoate [periplasm] => H+ [cytosol] + Lipoate [cytosol]
   MetaNetX MNXR101091

197. L-Lyxose transport via proton symport (periplasm)
   H+ [periplasm] + L-Lyxose [periplasm] => H+ [cytosol] + L-Lyxose [cytosol]
   Genes: k141_7_8
   MetaNetX MNXR101271

198. L-lactate reversible transport via proton symport (periplasm)
   H+ [periplasm] + L-Lactate [periplasm] => H+ [cytosol] + L-Lactate [cytosol]
   Genes: k141_302_60 or k141_33_8
   Rhea 29415, 29416; MetaNetX MNXR101277

199. D-Malate transport via proton symport (2 H) (periplasm)
   2 H+ [periplasm] + D-Malate [periplasm] => 2 H+ [cytosol] + D-Malate [cytosol]
   Genes: k141_304_8
   Rhea 28715, 28716; MetaNetX MNXR101340

200. Maltohexaose transport via ABC system (periplasm)
   ATP [cytosol] + H2O [cytosol] + Maltohexaose [periplasm] => ADP [cytosol] + H+ [cytosol] + Maltohexaose [cytosol] + Phosphate [cytosol]
   Genes: k141_264_10 and k141_264_11 and k141_264_8 and k141_264_9
   MetaNetX MNXR101353

201. Maltopentaose transport via ABC system (periplasm)
   ATP [cytosol] + H2O [cytosol] + Maltopentaose [periplasm] => ADP [cytosol] + H+ [cytosol] + Maltopentaose [cytosol] + Phosphate [cytosol]
   Genes: k141_264_10 and k141_264_11 and k141_264_8 and k141_264_9
   MetaNetX MNXR101355

202. Maltotriose transport via ABC system (periplasm), EC 3.6.3
   ATP [cytosol] + H2O [cytosol] + Maltotriose [periplasm] => ADP [cytosol] + H+ [cytosol] + Maltotriose [cytosol] + Phosphate [cytosol]
   Genes: k141_264_10 and k141_264_11 and k141_264_8 and k141_264_9
   MetaNetX MNXR101358

203. Maltotetraose transport via ABC system (periplasm), EC 3.6.3
   ATP [cytosol] + H2O [cytosol] + Maltotetraose [periplasm] => ADP [cytosol] + H+ [cytosol] + Maltotetraose [cytosol] + Phosphate [cytosol]
   Genes: k141_264_10 and k141_264_11 and k141_264_8 and k141_264_9
   MetaNetX MNXR101360

204. Maltose transport via ABC system (periplasm), EC 3.6.3.19
   ATP [cytosol] + H2O [cytosol] + Maltose [periplasm] => ADP [cytosol] + H+ [cytosol] + Maltose [cytosol] + Phosphate [cytosol]
   Genes: k141_264_10 and k141_264_11 and k141_264_8 and k141_264_9
   Rhea 22132, 22133; MetaNetX MNXR101362

205. Malate transport via proton symport (2 H) (periplasm)
   2 H+ [periplasm] + L-Malate [periplasm] => 2 H+ [cytosol] + L-Malate [cytosol]
   Genes: k141_304_8
   Rhea 29339, 29340; MetaNetX MNXR101370

206. Malate transport via proton symport (3 H) (periplasm)
   3 H+ [periplasm] + L-Malate [periplasm] => 3 H+ [cytosol] + L-Malate [cytosol]
   Genes: k141_47_63 or k141_47_78
   MetaNetX MNXR101371

207. Mannose-6-phosphate transport via phosphate antiport (periplasm)
   D-Mannose 6-phosphate [periplasm] + 2 Phosphate [cytosol] => D-Mannose 6-phosphate [cytosol] + 2 Phosphate [periplasm]
   Genes: k141_161_21
   MetaNetX MNXR101384

208. Methanol reversible transport via diffusion (periplasm)
   Methanol [periplasm] <=> Methanol [cytosol]
   Genes: none (spontaneous)
   Rhea 34871, 34872; MetaNetX MNXR101464

209. D-methionine transport via ABC system (periplasm)
   ATP [cytosol] + H2O [cytosol] + D-Methionine [periplasm] => ADP [cytosol] + H+ [cytosol] + D-Methionine [cytosol] + Phosphate [cytosol]
   Genes: (k141_119_14 and k141_119_15) or (k141_119_13 and k141_119_14 and k141_119_15)
   Rhea 29767, 29768; MetaNetX MNXR101472

210. 1-O-methyl-Beta-D-glucuronate transport via proton symport (periplasm)
   H+ [periplasm] + 1-O-methyl-Beta-D-glucuronate [periplasm] => H+ [cytosol] + 1-O-methyl-Beta-D-glucuronate [cytosol]
   Genes: k141_255_82

211. L-methionine S-oxide transport via ABC system (periplasm)
   ATP [cytosol] + H2O [cytosol] + L-Methionine Sulfoxide [periplasm] => ADP [cytosol] + H+ [cytosol] + L-Methionine Sulfoxide [cytosol] + Phosphate [cytosol]
   MetaNetX MNXR101482

212. L-methionine R-oxide transport via ABC system (periplasm)
   ATP [cytosol] + H2O [cytosol] + L-methionine-R-sulfoxide [periplasm] => ADP [cytosol] + H+ [cytosol] + L-methionine-R-sulfoxide [cytosol] + Phosphate [cytosol]
   MetaNetX MNXR138592

213. Magnesium transport in via proton symport (periplasm)
   H+ [periplasm] + Magnesium [periplasm] => H+ [cytosol] + Magnesium [cytosol]
   Genes: k141_99_50
   MetaNetX MNXR101553

214. S-methylmethionine permease (periplasm)
   H+ [periplasm] + S-Methyl-L-methionine [periplasm] => H+ [cytosol] + S-Methyl-L-methionine [cytosol]
   Genes: k141_216_24
   MetaNetX MNXR101658

215. Methanesulfonate transport via ABC system (periplasm)
   ATP [cytosol] + H2O [cytosol] + Methanesulfonate [periplasm] => ADP [cytosol] + H+ [cytosol] + Methanesulfonate [cytosol] + Phosphate [cytosol]
   Genes: k141_24_28 or k141_253_21 or (k141_24_25 and k141_24_28) or (k141_24_26 and k141_253_21) or (k141_24_25 and k141_24_26 and k141_24_28) or (k141_253_20 and k141_253_21 and k141_253_22)
   MetaNetX MNXR101741

216. Passive diffusion
   M-Xylene [periplasm] <=> M-Xylene [cytosol]
   MetaNetX MNXR101794

217. Nicotinic acid transport via proton symport  periplasm
   H+ [periplasm] + Nicotinate [periplasm] => H+ [cytosol] + Nicotinate [cytosol]
   Genes: k141_106_61
   MetaNetX MNXR101858

218. Ammonia transport out via proton antiport
   H+ [periplasm] + Ammonium [cytosol] => H+ [cytosol] + Ammonium [periplasm]
   Genes: k141_19_25

219. NMN permease (periplasm)
   NMN [periplasm] => NMN [cytosol]
   Genes: k141_164_131
   Rhea 28482, 28483; MetaNetX MNXR101972

220. Nitrate transport via ABC system (periplasm), EC 3.6.3.26
   ATP [cytosol] + H2O [cytosol] + Nitrate [periplasm] => ADP [cytosol] + H+ [cytosol] + Nitrate [cytosol] + Phosphate [cytosol]
   Genes: k141_24_25 or (k141_24_26 and k141_253_21) or (k141_253_21 and k141_253_22)
   Rhea 13181, 13182; MetaNetX MNXR101991

221. Nitrate transport in via proton symport (periplasm)
   H+ [periplasm] + Nitrate [periplasm] => H+ [cytosol] + Nitrate [cytosol]
   Genes: k141_129_5
   MetaNetX MNXR101993

222. Oxaloacetate transport via proton symport 2 H  periplasm
   2 H+ [periplasm] + Oxaloacetate [periplasm] => 2 H+ [cytosol] + Oxaloacetate [cytosol]
   Genes: k141_304_8
   MetaNetX MNXR102101

223. Orotate transport via proton symport (2 H) (periplasm)
   2 H+ [periplasm] + Orotate [periplasm] => 2 H+ [cytosol] + Orotate [cytosol]
   Genes: k141_304_8
   Rhea 29347, 29348; MetaNetX MNXR102229

224. Phosphatidate transport via ABC system (n-C12:0, periplasm)
   ATP [cytosol] + H2O [cytosol] + 1,2-didodecanoyl-sn-glycerol 3-phosphate [cytosol] => ADP [cytosol] + H+ [cytosol] + 1,2-didodecanoyl-sn-glycerol 3-phosphate [periplasm] + Phosphate [cytosol]
   Genes: k141_24_6
   MetaNetX MNXR102304

225. Phosphatidate transport via ABC system (n-C14:0, periplasm)
   ATP [cytosol] + H2O [cytosol] + 1,2-ditetradecanoyl-sn-glycerol 3-phosphate [cytosol] => ADP [cytosol] + H+ [cytosol] + 1,2-ditetradecanoyl-sn-glycerol 3-phosphate [periplasm] + Phosphate [cytosol]
   Genes: k141_24_6
   MetaNetX MNXR102305

226. Phosphatidate transport via ABC system (n-C14:1, periplasm)
   ATP [cytosol] + H2O [cytosol] + 1,2-ditetradec-7-enoyl-sn-glycerol 3-phosphate [cytosol] => ADP [cytosol] + H+ [cytosol] + 1,2-ditetradec-7-enoyl-sn-glycerol 3-phosphate [periplasm] + Phosphate [cytosol]
   Genes: k141_24_6
   MetaNetX MNXR102306

227. Phosphatidate transport via ABC system (n-C16:0, periplasm)
   ATP [cytosol] + H2O [cytosol] + 1,2-dihexadecanoyl-sn-glycerol 3-phosphate [cytosol] => ADP [cytosol] + H+ [cytosol] + 1,2-dihexadecanoyl-sn-glycerol 3-phosphate [periplasm] + Phosphate [cytosol]
   Genes: k141_24_6
   MetaNetX MNXR102307

228. Phosphatidate transport via ABC system (n-C16:1, periplasm)
   ATP [cytosol] + H2O [cytosol] + 1,2-dihexadec-9-enoyl-sn-glycerol 3-phosphate [cytosol] => ADP [cytosol] + H+ [cytosol] + 1,2-dihexadec-9-enoyl-sn-glycerol 3-phosphate [periplasm] + Phosphate [cytosol]
   Genes: k141_24_6
   MetaNetX MNXR102308

229. Phosphatidate transport via ABC system (n-C18:0, periplasm)
   ATP [cytosol] + H2O [cytosol] + 1,2-dioctadecanoyl-sn-glycerol 3-phosphate [cytosol] => ADP [cytosol] + H+ [cytosol] + 1,2-dioctadecanoyl-sn-glycerol 3-phosphate [periplasm] + Phosphate [cytosol]
   Genes: k141_24_6
   MetaNetX MNXR102309

230. Phosphatidate transport via ABC system (n-C18:1, periplasm)
   ATP [cytosol] + H2O [cytosol] + 1,2-dioctadec-11-enoyl-sn-glycerol 3-phosphate [cytosol] => ADP [cytosol] + H+ [cytosol] + 1,2-dioctadec-11-enoyl-sn-glycerol 3-phosphate [periplasm] + Phosphate [cytosol]
   Genes: k141_24_6
   MetaNetX MNXR102310

231. Phenylacetic acid transport via sodium symport MSF
   Sodium [periplasm] + Phenylacetic acid [periplasm] <=> Sodium [cytosol] + Phenylacetic acid [cytosol]
   Genes: k141_47_137
   MetaNetX MNXR102322

232. Phosphatidylethanolamine transport via ABC system (n-C12:0, periplasm)
   ATP [cytosol] + H2O [cytosol] + Phosphatidylethanolamine (didodecanoyl, n-C12:0) [cytosol] => ADP [cytosol] + H+ [cytosol] + Phosphatidylethanolamine (didodecanoyl, n-C12:0) [periplasm] + Phosphate [cytosol]
   Genes: k141_24_6
   MetaNetX MNXR102441

233. Phosphatidylethanolamine transport via ABC system (n-C14:0, periplasm)
   ATP [cytosol] + H2O [cytosol] + Phosphatidylethanolamine (ditetradecanoyl, n-C14:0) [cytosol] => ADP [cytosol] + H+ [cytosol] + Phosphatidylethanolamine (ditetradecanoyl, n-C14:0) [periplasm] + Phosphate [cytosol]
   Genes: k141_24_6
   MetaNetX MNXR102442

234. Phosphatidylethanolamine transport via ABC system (n-C14:1, periplasm)
   ATP [cytosol] + H2O [cytosol] + Phosphatidylethanolamine (ditetradec-7-enoyl, n-C14:1) [cytosol] => ADP [cytosol] + H+ [cytosol] + Phosphatidylethanolamine (ditetradec-7-enoyl, n-C14:1) [periplasm] + Phosphate [cytosol]
   Genes: k141_24_6
   MetaNetX MNXR102443

235. Phosphatidylethanolamine transport via ABC system (n-C16:0, periplasm)
   ATP [cytosol] + H2O [cytosol] + Phosphatidylethanolamine (dihexadecanoyl, n-C16:0) [cytosol] => ADP [cytosol] + H+ [cytosol] + Phosphatidylethanolamine (dihexadecanoyl, n-C16:0) [periplasm] + Phosphate [cytosol]
   Genes: k141_24_6
   MetaNetX MNXR102444

236. Phosphatidylethanolamine transport via ABC system (n-C16:1, periplasm)
   ATP [cytosol] + H2O [cytosol] + Phosphatidylethanolamine (dihexadec-9enoyl, n-C16:1) [cytosol] => ADP [cytosol] + H+ [cytosol] + Phosphatidylethanolamine (dihexadec-9enoyl, n-C16:1) [periplasm] + Phosphate [cytosol]
   Genes: k141_24_6
   MetaNetX MNXR102445

237. Phosphatidylethanolamine transport via ABC system (n-C18:0, periplasm)
   ATP [cytosol] + H2O [cytosol] + Phosphatidylethanolamine (dioctadecanoyl, n-C18:0) [cytosol] => ADP [cytosol] + H+ [cytosol] + Phosphatidylethanolamine (dioctadecanoyl, n-C18:0) [periplasm] + Phosphate [cytosol]
   Genes: k141_24_6
   MetaNetX MNXR102450

238. Phosphatidylethanolamine transport via ABC system (n-C18:1, periplasm)
   ATP [cytosol] + H2O [cytosol] + Phosphatidylethanolamine (dioctadec-11-enoyl, n-C18:1) [cytosol] => ADP [cytosol] + H+ [cytosol] + Phosphatidylethanolamine (dioctadec-11-enoyl, n-C18:1) [periplasm] + Phosphate [cytosol]
   Genes: k141_24_6
   MetaNetX MNXR102459

239. Phosphoenolpyruvate phosphate antiporter periplasm
   Phosphoenolpyruvate [periplasm] + Phosphate [cytosol] => Phosphoenolpyruvate [cytosol] + Phosphate [periplasm]
   Genes: k141_106_54
   MetaNetX MNXR102490

240. N-Acetyl-D-glucosamine transport via PEP:Pyr PTS  (periplasm)
   N-Acetyl-D-glucosamine [periplasm] + Phosphoenolpyruvate [cytosol] => N-Acetyl-D-glucosamine 6-phosphate [cytosol] + Pyruvate [cytosol]
   Genes: (k141_278_33 and k141_284_13) or (k141_245_44 and k141_284_13 and k141_284_15) or (k141_278_33 and k141_284_13 and k141_284_14) or (k141_245_44 and k141_284_13 and k141_284_14 and k141_284_15)
   MetaNetX MNXR95253

241. N-acetyl-D-mannosamine transport via PTS  (periplasm)
   N-Acetyl-D-mannosamine [periplasm] + Phosphoenolpyruvate [cytosol] => N-Acetyl-D-mannosamine 6-phosphate [cytosol] + Pyruvate [cytosol]
   Genes: (k141_115_124 and k141_115_125 and k141_115_126 and k141_284_13) or (k141_115_124 and k141_115_125 and k141_115_126 and k141_284_13 and k141_284_14)
   MetaNetX MNXR95275

242. N-acetylmuramate transport via PEP:Pyr PTS (periplasm)
   N-Acetylmuramate [periplasm] + Phosphoenolpyruvate [cytosol] => N-acetylmuramate 6-phosphate [cytosol] + Pyruvate [cytosol]
   Genes: (k141_284_13 and k141_284_14 and k141_284_15) or (k141_284_13 and k141_284_14 and k141_284_15 and k141_284_26)
   MetaNetX MNXR95278

243. Arbutin transport via PEP:Pyr PTS (periplasm)
   Arbutin [periplasm] + Phosphoenolpyruvate [cytosol] => Arbutin 6-phosphate [cytosol] + Pyruvate [cytosol]
   Genes: (k141_284_13 and k141_284_14 and k141_72_54) or (k141_284_13 and k141_284_14 and k141_72_55)
   Rhea 34943, 34944; MetaNetX MNXR95932

244. L-ascorbate transport via PEP:Pyr PTS (periplasm)
   L-Ascorbate [periplasm] + Phosphoenolpyruvate [cytosol] => L-ascorbate-6-phosphate [cytosol] + Pyruvate [cytosol]
   Genes: (k141_284_13 and k141_284_14 and k141_47_10 and k141_47_9) or (k141_284_13 and k141_284_14 and k141_47_10 and k141_47_11 and k141_47_9)
   MetaNetX MNXR138069

245. Cellobiose transport via PEPPyr PTS
   Cellobiose [extracellular space] + Phosphoenolpyruvate [cytosol] => 6-Phospho-beta-D-glucosyl-(1,4)-D-glucose [cytosol] + Pyruvate [cytosol]
   Genes: k141_284_14 or (k141_115_45 and k141_284_14) or (k141_115_44 and k141_115_46 and k141_284_14) or (k141_284_13 and k141_284_14 and k141_72_54) or (k141_115_44 and k141_115_45 and k141_115_46 and k141_284_14) or (k141_115_44 and k141_115_45 and k141_118_28 and k141_284_14) or (k141_115_45 and k141_115_46 and k141_118_26 and k141_284_14) or (k141_115_44 and k141_115_45 and k141_115_46 and k141_284_13 and k141_284_14)
   MetaNetX MNXR96586

246. Chitobiose transport via PEP:Pyr PTS (periplasm)
   N,N'-diacetylchitobiose [periplasm] + Phosphoenolpyruvate [cytosol] => Diacetylchitobiose-6-phosphate [cytosol] + Pyruvate [cytosol]
   Genes: k141_284_14 or (k141_115_44 and k141_115_45 and k141_115_46 and k141_284_13 and k141_284_14)
   MetaNetX MNXR138170

247. Fructose transport via PEP:Pyr PTS (f6p generating) (periplasm)
   D-Fructose [periplasm] + Phosphoenolpyruvate [cytosol] => D-Fructose 6-phosphate [cytosol] + Pyruvate [cytosol]
   Genes: (k141_115_124 and k141_115_125 and k141_115_126 and k141_284_13) or (k141_115_124 and k141_115_125 and k141_115_126 and k141_284_13 and k141_284_14)
   MetaNetX MNXR99662

248. D-fructose transport via PEP:Pyr PTS (periplasm)
   D-Fructose [periplasm] + Phosphoenolpyruvate [cytosol] => D-Fructose 1-phosphate [cytosol] + Pyruvate [cytosol]
   Genes: (k141_284_14 and k141_92_23) or (k141_284_13 and k141_92_21 and k141_92_23) or (k141_284_13 and k141_284_14 and k141_92_21 and k141_92_23)
   MetaNetX MNXR99661

249. Galactitol transport via PEP:Pyr PTS (periplasm)
   Galactitol [periplasm] + Phosphoenolpyruvate [cytosol] => Galactitol 1-phosphate [cytosol] + Pyruvate [cytosol]
   Genes: (k141_203_1 and k141_229_1 and k141_284_13 and k141_284_14) or (k141_203_1 and k141_203_2 and k141_229_1 and k141_284_13 and k141_284_14)
   MetaNetX MNXR100018

250. D-glucosamine transport via PEP:Pyr PTS (periplasm)
   D-Glucosamine [periplasm] + Phosphoenolpyruvate [cytosol] => D-Glucosamine 6-phosphate [cytosol] + Pyruvate [cytosol]
   Genes: (k141_115_124 and k141_115_125 and k141_115_126 and k141_284_13) or (k141_115_124 and k141_115_125 and k141_115_126 and k141_284_13 and k141_284_14)
   MetaNetX MNXR100034

251. D-glucose transport via PEP:Pyr PTS (periplasm)
   D-Glucose [periplasm] + Phosphoenolpyruvate [cytosol] => D-Glucose 6-phosphate [cytosol] + Pyruvate [cytosol]
   Genes: (k141_284_13 and k141_284_15) or (k141_245_44 and k141_284_13 and k141_284_15) or (k141_284_13 and k141_284_14 and k141_284_15) or (k141_115_124 and k141_115_125 and k141_115_126 and k141_284_13) or (k141_245_44 and k141_284_13 and k141_284_14 and k141_284_15) or (k141_255_76 and k141_284_13 and k141_284_14 and k141_284_15) or (k141_115_124 and k141_115_125 and k141_115_126 and k141_284_13 and k141_284_14)
   MetaNetX MNXR100237

252. Maltose transport via PEP:Pyr PTS (periplasm)
   Maltose [periplasm] + Phosphoenolpyruvate [cytosol] => Maltose 6'-phosphate [cytosol] + Pyruvate [cytosol]
   Genes: (k141_284_13 and k141_284_15) or (k141_284_13 and k141_284_14 and k141_284_15) or (k141_255_76 and k141_284_13 and k141_284_14 and k141_284_15)
   MetaNetX MNXR101363

253. 2-O-alpha-mannosyl-D-glycerate transport via PEP:Pyr PTS (periplasm)
   2(alpha-D-Mannosyl)-D-glycerate [periplasm] + Phosphoenolpyruvate [cytosol] => 2(alpha-D-Mannosyl-6-phosphate)-D-glycerate [cytosol] + Pyruvate [cytosol]
   Genes: k141_284_13 and k141_284_14 and k141_92_23
   MetaNetX MNXR101394

254. D-mannose transport via PEP:Pyr PTS (periplasm)
   D-Mannose [periplasm] + Phosphoenolpyruvate [cytosol] => D-Mannose 6-phosphate [cytosol] + Pyruvate [cytosol]
   Genes: (k141_115_124 and k141_115_125 and k141_115_126 and k141_284_13) or (k141_115_124 and k141_115_125 and k141_115_126 and k141_284_13 and k141_284_14)
   MetaNetX MNXR101401

255. Mannitol transport via PEP:Pyr PTS (periplasm)
   D-Mannitol [periplasm] + Phosphoenolpyruvate [cytosol] => D-Mannitol 1-phosphate [cytosol] + Pyruvate [cytosol]
   Genes: (k141_246_5 and k141_284_13) or (k141_246_5 and k141_284_13 and k141_284_14) or (k141_223_15 and k141_223_16 and k141_284_13 and k141_284_14) or (k141_284_13 and k141_284_14 and k141_72_41 and k141_72_42 and k141_72_43)
   MetaNetX MNXR101677

256. D-sorbitol transport via PEP:Pyr PTS (periplasm)
   Phosphoenolpyruvate [cytosol] + D-Sorbitol [periplasm] => Pyruvate [cytosol] + D-Sorbitol 6-phosphate [cytosol]
   Genes: k141_284_13 and k141_284_14 and k141_72_41 and k141_72_42 and k141_72_43
   MetaNetX MNXR104290

257. Sucrose transport via PEP:Pyr  (periplasm)
   Phosphoenolpyruvate [cytosol] + Sucrose [periplasm] => Pyruvate [cytosol] + Sucrose 6-phosphate [cytosol]
   Genes: k141_232_11 or (k141_284_13 and k141_284_14 and k141_284_15) or (k141_284_13 and k141_284_14 and k141_284_15 and k141_284_26)
   MetaNetX MNXR104643

258. D Tagatose transport via PEPPyr PTS periplasm
   Phosphoenolpyruvate [cytosol] + D-Tagatose [periplasm] => Pyruvate [cytosol] + D-Tagatose-1-phosphate [cytosol]
   Genes: k141_284_14 and k141_92_21 and k141_92_23
   MetaNetX MNXR104711

259. Trehalose transport via PEP:Pyr PTS (periplasm), EC 2.7.1.69
   Phosphoenolpyruvate [cytosol] + Trehalose [periplasm] => Pyruvate [cytosol] + Alpha,alpha'-Trehalose 6-phosphate [cytosol]
   Genes: k141_161_40 or (k141_232_11 and k141_284_13 and k141_284_15) or (k141_284_13 and k141_284_14 and k141_284_15) or (k141_232_11 and k141_284_13 and k141_284_14 and k141_284_15)
   MetaNetX MNXR104931

260. Phosphatidylglycerol transport via ABC system (n-C12:0, periplasm)
   ATP [cytosol] + H2O [cytosol] + Phosphatidylglycerol (didodecanoyl, n-C12:0) [cytosol] => ADP [cytosol] + H+ [cytosol] + Phosphatidylglycerol (didodecanoyl, n-C12:0) [periplasm] + Phosphate [cytosol]
   Genes: k141_24_6
   MetaNetX MNXR102516

261. Phosphatidylglycerol transport via ABC system (n-C14:0, periplasm)
   ATP [cytosol] + H2O [cytosol] + Phosphatidylglycerol (ditetradecanoyl, n-C14:0) [cytosol] => ADP [cytosol] + H+ [cytosol] + Phosphatidylglycerol (ditetradecanoyl, n-C14:0) [periplasm] + Phosphate [cytosol]
   Genes: k141_24_6
   MetaNetX MNXR102517

262. Phosphatidylglycerol transport via ABC system (n-C14:1, periplasm)
   ATP [cytosol] + H2O [cytosol] + Phosphatidylglycerol (ditetradec-7-enoyl, n-C14:1) [cytosol] => ADP [cytosol] + H+ [cytosol] + Phosphatidylglycerol (ditetradec-7-enoyl, n-C14:1) [periplasm] + Phosphate [cytosol]
   Genes: k141_24_6
   MetaNetX MNXR102518

263. Phosphatidylglycerol transport via ABC system (n-C16:0, periplasm)
   ATP [cytosol] + H2O [cytosol] + Phosphatidylglycerol (dihexadecanoyl, n-C16:0) [cytosol] => ADP [cytosol] + H+ [cytosol] + Phosphatidylglycerol (dihexadecanoyl, n-C16:0) [periplasm] + Phosphate [cytosol]
   Genes: k141_24_6
   MetaNetX MNXR102519

264. Phosphatidylglycerol transport via ABC system (n-C16:1, periplasm)
   ATP [cytosol] + H2O [cytosol] + Phosphatidylglycerol (dihexadec-9-enoyl, n-C16:1) [cytosol] => ADP [cytosol] + H+ [cytosol] + Phosphatidylglycerol (dihexadec-9-enoyl, n-C16:1) [periplasm] + Phosphate [cytosol]
   Genes: k141_24_6
   MetaNetX MNXR102520

265. Phosphatidylglycerol transport via ABC system (n-C18:0, periplasm)
   ATP [cytosol] + H2O [cytosol] + Phosphatidylglycerol (dioctadecanoyl, n-C18:0) [cytosol] => ADP [cytosol] + H+ [cytosol] + Phosphatidylglycerol (dioctadecanoyl, n-C18:0) [periplasm] + Phosphate [cytosol]
   Genes: k141_24_6
   MetaNetX MNXR102521

266. Phosphatidylglycerol transport via ABC system (n-C18:1, periplasm)
   ATP [cytosol] + H2O [cytosol] + Phosphatidylglycerol (dioctadec-11-enoyl, n-C18:1) [cytosol] => ADP [cytosol] + H+ [cytosol] + Phosphatidylglycerol (dioctadec-11-enoyl, n-C18:1) [periplasm] + Phosphate [cytosol]
   Genes: k141_24_6
   MetaNetX MNXR102524

267. Phosphatidylglycerophosphate transport via ABC system (n-C12:0, periplasm)
   ATP [cytosol] + H2O [cytosol] + Phosphatidylglycerophosphate (didodecanoyl, n-C12:0) [cytosol] => ADP [cytosol] + H+ [cytosol] + Phosphatidylglycerophosphate (didodecanoyl, n-C12:0) [periplasm] + Phosphate [cytosol]
   Genes: k141_24_6
   MetaNetX MNXR102550

268. Phosphatidylglycerophosphate transport via ABC system (n-C14:0, periplasm)
   ATP [cytosol] + H2O [cytosol] + Phosphatidylglycerophosphate (ditetradecanoyl, n-C14:0) [cytosol] => ADP [cytosol] + H+ [cytosol] + Phosphatidylglycerophosphate (ditetradecanoyl, n-C14:0) [periplasm] + Phosphate [cytosol]
   Genes: k141_24_6
   MetaNetX MNXR102551

269. Phosphatidylglycerophosphate transport via ABC system (n-C14:1, periplasm)
   ATP [cytosol] + H2O [cytosol] + Phosphatidylglycerophosphate (ditetradec-7-enoyl, n-C14:1) [cytosol] => ADP [cytosol] + H+ [cytosol] + Phosphatidylglycerophosphate (ditetradec-7-enoyl, n-C14:1) [periplasm] + Phosphate [cytosol]
   Genes: k141_24_6
   MetaNetX MNXR102552